Glutamate metabolism in an organism or community that the file does not name
Subsystem of bin_15_metaspades (gzampieri/coco_paper), a genome-scale metabolic model of an organism or community that the file does not name. It holds 4 reactions and 3 genes.
The model file names no subsystems; reactions are grouped by the subsystem or pathway that their identifiers have in BiGG, VMH, KEGG or MetaCyc, so a group may be only a fragment of its pathway.

- ATP + L-Glutamate + Ammonium => ADP + L-Glutamine + H+ + Phosphate in the cytosol. Glutamine synthetase (EC 6.3.1.2), encoded by bin_15_metaspades__3_51.
- L-Glutamate + H2O + Nicotinamide adenine dinucleotide => 2-Oxoglutarate + H+ + Nicotinamide adenine dinucleotide - reduced + Ammonium in the cytosol. Glutamate dehydrogenase  NAD (EC 1.4.1.4), encoded by bin_15_metaspades__1_100.
- L-Glutamate + H2O + Nicotinamide adenine dinucleotide phosphate <=> 2-Oxoglutarate + H+ + Nicotinamide adenine dinucleotide phosphate - reduced + Ammonium in the cytosol. Glutamate dehydrogenase (NADP) (EC 1.4.1.4), encoded by bin_15_metaspades__1_100.
- L-Glutamine + H2O => L-Glutamate + Ammonium in the periplasm. Glutaminase (EC 6.3.5.5), encoded by bin_15_metaspades__13_71.

Genes: bin_15_metaspades__3_51, bin_15_metaspades__1_100, bin_15_metaspades__13_71